Mergem of iBsu1103v2 translated to bigg (mergem v1.1.0) (felipeg210303/GEMcompare): Nucleotides
Organism: an organism or community that the file does not name
4 reactions and 6 genes.
The model file names no subsystems; reactions are grouped by the subsystem or pathway that their identifiers have in BiGG, VMH, KEGG or MetaCyc, so a group may be only a fragment of its pathway.

- H2O_H2O + AMP_C10H13N5O7P → Phosphate_HO4P + H+_H + Adenosine_C10H13N5O4 in the cytosol. Adenosine 5'-monophosphate phosphohydrolase (EC 3.1.3.5), encoded by peg.784 or peg.733.
- NADPH_C21H27N7O17P3 + H+_H + trdox_C6H7NO2R2S2 ⇌ NADP_C21H26N7O17P3 + trdrd_C6H9NO2R2S2 in the cytosol. TRDR (EC 1.8.1.9), encoded by peg.3217 and peg.3485.
- ATP_C10H13N5O13P3 + Sulfate_O4S + H+_H ⇌ PPi_H2O7P2 + APS_C10H12N5O10PS in the cytosol. ATPsulfate adenylyltransferase (EC 2.7.7.4), encoded by peg.1561.
- ATP_C10H13N5O13P3 + UDP_C9H12N2O12P2 ⇌ ADP_C10H13N5O10P2 + UTP_C9H12N2O15P3 in the cytosol. ATPnucleoside-diphosphate phosphatransferase (EC 2.7.4.6), encoded by peg.2277.

Genes: peg.3217, peg.3485, peg.1561, peg.784, peg.733, peg.2277